AGORA2 Escherichia coli KTE40: Fructose and mannose metabolism
Organism: Escherichia coli KTE40
27 reactions and 51 genes.

reaction | equation | compartment | EC | gene rule | PMID
2-O-alpha-mannosyl-6-phosphate-D-glycerate hydrolase | Water + 2(alpha-D-Mannosyl-6-phosphate)-D-glycerate ⇌ D-glycerate + D-Mannose 6-phosphate | cytosol | - | WP_000648976.1 | -
Mannose-6-Phosphate Isomerase | D-Mannose 6-phosphate ⇌ D-Fructose 6-phosphate | cytosol | 5.3.1.8 | WGA_RS02655 or WGA_RS04775 or WP_001170664.1 or WGA_RS02555 | -
ADP:D-fructose-6-phosphate 1-phosphotransferase | ADP + D-Fructose 6-phosphate ⇌ AMP + D-Fructose 1,6-bisphosphate + proton | cytosol | - | WP_001300603.1 or WP_000160872.1 or WGA_RS17595 | -
mannitol-1-phosphate 5-dehydrogenase | D-Mannitol 1-phosphate + Nicotinamide adenine dinucleotide ⇌ D-Fructose 6-phosphate + proton + Nicotinamide adenine dinucleotide - reduced | cytosol | 1.1.1.17 | (WGA_RS18265 or WP_071524900.1 or WP_071524622.1 or WP_071525045.1 or WP_071602400.1 or WP_000645405.1 or WP_071586468.1) or (WGA_RS18265 or WP_071524900.1 or WP_071524622.1 or WP_000645405.1 or WP_071525045.1 or WP_071602400.1 or WP_071586468.1) | -
sorbitol-6-phosphate dehydrogenase | Nicotinamide adenine dinucleotide + D-Sorbitol 6-phosphate ⇌ D-Fructose 6-phosphate + proton + Nicotinamide adenine dinucleotide - reduced | cytosol | 1.1.1.140 | WGA_RS22655 or WGA_RS22655 | -
Phosphomannomutase | D-Mannose 1-phosphate ⇌ D-Mannose 6-phosphate | cytosol | 5.4.2.8 | WGA_RS02660 or WGA_RS02560 | -
ATP:erythritol 4-phosphotransferase | ATP + Erythritol ⇌ ADP + D-Erythritol 4-phosphate | cytosol | - | WP_000136788.1 or WGA_RS16575 | -
Fructose-2, 6-Bisphosphate 2-Phosphatase | beta-D-fructofuranose 2,6-bisphosphate(4-) + Water → D-Fructose 6-phosphate + hydrogenphosphate | cytosol | 3.1.3.46 | WGA_RS10815 | -
L-fucose isomerase | L-fucose ⇌ L-fuculose | cytosol | 5.3.1.25 | WGA_RS22200 or WP_000724153.1 | -
L-fuculokinase | ATP + L-fuculose → ADP + L-Fuculose 1-phosphate + proton | cytosol | 2.7.1.51 | WGA_RS22195 or WP_000808392.1 | -
L-fuculose 1-phosphate aldolase | L-Fuculose 1-phosphate ⇌ Dihydroxyacetone phosphate + (S)-lactaldehyde | cytosol | 4.1.2.17 | WGA_RS22210 or WGA_RS20565 | -
D-Fructose 1-Phosphate D-Glyceraldehyde-3-Phosphate-Lyase | D-Fructose 1-phosphate ⇌ Dihydroxyacetone phosphate + D-Glyceraldehyde | cytosol | 4.1.2.13 | WGA_RS21650 or WP_000440781.1 | -
Rhamnulose-1-phosphate aldolase | L-Rhamnulose 1-phosphate ⇌ Dihydroxyacetone phosphate + (S)-lactaldehyde | cytosol | 4.1.2.19 | WP_016236397.1 or WGA_RS16880 | -
Triokinase | ATP + D-Glyceraldehyde → ADP + Glyceraldehyde 3-phosphate + proton | cytosol | 2.7.1.28 | WGA_RS10655 or WP_001333621.1 | -
Fucokinase | ATP + L-fucose → ADP + L-Fucose 1-phosphate + proton | cytosol | 2.7.1.52 | WP_000091263.1 or WGA_RS02000 | -
Hexokinase (D-Mannose:ATP) | ATP + D-Mannose → ADP + proton + D-Mannose 6-phosphate | cytosol | 2.7.1.1, 2.7.1.7 | - | -
Mannose-1-Phosphate Guanylyltransferase (GDP) | GDP + proton + D-Mannose 1-phosphate → GDP-alpha-D-mannose(2-) + hydrogenphosphate | cytosol | 2.7.7.22 | (WGA_RS02555 or WGA_RS02655) or (WGA_RS02555 or WGA_RS02655) | -
GDP-D-Mannose Dehydratase | GDP-alpha-D-mannose(2-) → GDP-4-dehydro-6-deoxy-alpha-D-mannose(2-) + Water | cytosol | 4.2.1.47 | WP_000048190.1 or WGA_RS02535 | -
GDP-L-Fucose Synthase | GDP-4-dehydro-6-deoxy-alpha-D-mannose(2-) + proton + Nicotinamide adenine dinucleotide phosphate - reduced → GDP-L-fucose(2-) + Nicotinamide adenine dinucleotide phosphate | cytosol | 1.1.1.271 | WGA_RS02540 | -
Alpha-galactosidase (EC 3.2.1.22) | Water + mannotriose (beta-1,4) ⇌ D-Galactose + Melibiose | cytosol | 3.2.1.22 | WGA_RS15630 | -
mannitol 1 phosphatase | Water + D-Mannitol 1-phosphate → D-Mannitol + hydrogenphosphate | cytosol | - | WGA_RS08145 | -
L-rhamnose isomerase | L-Rhamnose ⇌ L-Rhamnulose | cytosol | 5.3.1.14 | (WGA_RS16875 or WP_001311268.1) or (WGA_RS16875 or WP_001311268.1) | -
rhamnulokinase | ATP + L-Rhamnulose → ADP + proton + L-Rhamnulose 1-phosphate | cytosol | 2.7.1.5 | WGA_RS16870 or WP_016236398.1 | -
salicylaldehyde:NAD+ oxidoreductase | Water + Nicotinamide adenine dinucleotide + Salicylaldehyde ⇌ 2 proton + Nicotinamide adenine dinucleotide - reduced + Salicylic acid, o-Hydroxybenzoic acid | cytosol | - | WP_000799956.1 or WGA_RS19095 | -
xylose isomerase | D-glucose ⇌ D-Fructose | cytosol | 5.3.1.5 | (WP_001149592.1 or WGA_RS18435) or (WGA_RS16090 or WP_000789986.1) | -
Hexokinase (D-Fructose:ATP) | ATP + D-Fructose → ADP + D-Fructose 6-phosphate + proton | cytosol | 2.7.1.1, 2.7.1.4 | - | -
Ketohexokinase | ATP + D-Fructose → ADP + D-Fructose 1-phosphate + proton | cytosol | 2.7.1.3 | WGA_RS16335 | -

Genes: WP_001300603.1, WP_000160872.1, WGA_RS17595, WP_000648976.1, WP_000136788.1, WGA_RS16575, WGA_RS21650, WP_000440781.1, WGA_RS10815, WGA_RS22200, WP_000724153.1, WGA_RS22195, WP_000808392.1, WGA_RS22210, WGA_RS20565, WP_000091263.1, WGA_RS02000, WGA_RS02540, WP_000048190.1, WGA_RS02535, WGA_RS16335, WGA_RS18265, WP_071524900.1, WP_071524622.1, WP_071525045.1, WP_071602400.1, WP_000645405.1, WP_071586468.1, WGA_RS02555, WGA_RS02655, WGA_RS04775, WP_001170664.1, WGA_RS15630, WGA_RS08145, WGA_RS02660, WGA_RS02560, WGA_RS16875, WP_001311268.1, WGA_RS16870, WP_016236398.1, WP_016236397.1, WGA_RS16880, WGA_RS22655, WP_000799956.1, WGA_RS19095, WGA_RS10655, WP_001333621.1, WP_001149592.1, WGA_RS18435, WGA_RS16090, WP_000789986.1